# De Novo Triacylglycerol Biosynthesis TG(20:4(5Z,8Z,11Z,14Z)/16:0/18:4(6Z,9Z,12Z,15Z)) (PW175005)

Organism: Rattus norvegicus
Category: Metabolic
Propagated by homology from PW025618

## Summary
A triglyceride (TG, triacylglycerol, TAG, or triacylglyceride) is an ester derived from glycerol and three fatty acids. Triglycerides are the main constituents of body fat in humans and other animals, as well as vegetable fat. They are also present in the blood to enable the bidirectional transference of adipose fat and blood glucose from the liver, and are a major component of human skin oils. (Wikipedia) De novo biosynthesis of triglycerides is also known as the phosphatidic acid pathway, and it is mainly associated with the liver and adipose tissue. All membrane-localized enzymes are coloured dark green in the image. First, dihydroxyacetone phosphate (or glycerone phosphate) from glycolysis is used by the cytosolic enzyme glycerol-3-phosphate dehydrogenase [NAD(+)] to synthesize sn-glycerol 3-phosphate. Second, the mitochondrial outer membrane enzyme glycerol-3-phosphate acyltransferase esterifies an acyl-group to the sn-1 position of sn-glycerol 3-phosphate to form 1-acyl-sn-glycerol 3-phosphate (lysophosphatidic acid or LPA). The next three steps are localized to the endoplasmic reticulum membrane. The enzyme 1-acyl-sn-glycerol-3-phosphate acyltransferase converts LPA into phosphatidic acid (1,2-diacyl-sn-glycerol 3-phosphate) by esterifying an acyl-group to the sn-2 position of the glycerol backbone. Next, magnesium-dependent phosphatidate phosphatase catalyzes the conversion of phosphatidic acid into diacylglycerol. Last, the enzyme diacylglycerol O-acyltransferase synthesizes triacylglycerol from diacylglycerol and a fatty acyl-CoA.

## Proteins
Glycerol-3-phosphate dehydrogenase [NAD(+)], cytoplasmic (Gpd1, Q5I0F4)

## Metabolites
Arachidonyl-CoA; Coenzyme A; DG(20:4(5Z,8Z,11Z,14Z)/16:0/0:0); Dihydroxyacetone phosphate; Glycerol 3-phosphate; Hydrogen Ion; LysoPA(20:4(5Z,8Z,11Z,14Z)/0:0); NAD; NADH; PA(20:4(5Z,8Z,11Z,14Z)/16:0); Phosphate; Stearidonoyl-CoA; TG(20:4(5Z,8Z,11Z,14Z)/16:0/18:4(6Z,9Z,12Z,15Z)); Water

## Reactions among these elements
1. PA(20:4(5Z,8Z,11Z,14Z)/16:0) + Water => DG(20:4(5Z,8Z,11Z,14Z)/16:0/0:0) + Phosphate; catalysed by Phosphatidate phosphatase
2. DG(20:4(5Z,8Z,11Z,14Z)/16:0/0:0) + Stearidonoyl-CoA => TG(20:4(5Z,8Z,11Z,14Z)/16:0/18:4(6Z,9Z,12Z,15Z)) + Coenzyme A; catalysed by Diacylglycerol O-acyltransferase
3. Dihydroxyacetone phosphate + NADH => Glycerol 3-phosphate + NAD; catalysed by Glycerol-3-phosphate dehydrogenase [NAD(+)], cytoplasmic
4. Arachidonyl-CoA + Glycerol 3-phosphate => Coenzyme A + LysoPA(20:4(5Z,8Z,11Z,14Z)/0:0); catalysed by Glycerol-3-phosphate acyltransferase (Gpat2)